One subsystem of Generated by getModelFromHomology using iCre (pramotec/GSMN_chlamy), a genome-scale metabolic model of an organism or community that the file does not name: 26 reactions and 37 genes.

reaction | equation | compartment | EC | gene rule | PMID
glutathione-disulfide reductase | Oxidized glutathione + H+ + Nicotinamide adenine dinucleotide - reduced -> 2 Reduced glutathione + Nicotinamide adenine dinucleotide | cytosol | 1.8.1.7 | g395.t1 or g8672.t1 or g8875.t1 or g395.t1 or g8672.t1 or g8875.t1 | -
glutathione-disulfide reductase (NADP) | Oxidized glutathione + H+ + Nicotinamide adenine dinucleotide phosphate - reduced -> 2 Reduced glutathione + Nicotinamide adenine dinucleotide phosphate | cytosol | - | g395.t1 or g8672.t1 or g8875.t1 or g395.t1 or g8672.t1 or g8875.t1 | -
glutathione-disulfide reductase (NADP), chloroplast | Oxidized glutathione + H+ + Nicotinamide adenine dinucleotide phosphate - reduced -> 2 Reduced glutathione + Nicotinamide adenine dinucleotide phosphate | chloroplast | 1.8.1.7 | g395.t1 or g8672.t1 or g8875.t1 or g395.t1 or g8672.t1 or g8875.t1 | -
glutathione-disulfide reductase (NADP), mitochondria | Oxidized glutathione + H+ + Nicotinamide adenine dinucleotide phosphate - reduced -> 2 Reduced glutathione + Nicotinamide adenine dinucleotide phosphate | mitochondria | - | g395.t1 or g8672.t1 or g8875.t1 or g395.t1 or g8672.t1 or g8875.t1 | -
glutathione-disulfide reductase, chloroplast | Oxidized glutathione + H+ + Nicotinamide adenine dinucleotide - reduced -> 2 Reduced glutathione + Nicotinamide adenine dinucleotide | chloroplast | 1.8.1.7 | g395.t1 or g8672.t1 or g8875.t1 or g395.t1 or g8672.t1 or g8875.t1 | -
glutathione-disulfide reductase, mitochondria | Oxidized glutathione + H+ + Nicotinamide adenine dinucleotide - reduced -> 2 Reduced glutathione + Nicotinamide adenine dinucleotide | mitochondria | 1.8.1.7 | g395.t1 or g8672.t1 or g8875.t1 or g395.t1 or g8672.t1 or g8875.t1 | -
4-aminobutanoate:2-oxoglutarate aminotransferase | 4-Aminobutanoate + 2-Oxoglutarate <-> L-Glutamate + Succinic semialdehyde | mitochondria | - | g3810.t1 | -
aspartate aminotransferase, mitochondrial | 2-Oxoglutarate + L-Aspartate <-> L-Glutamate + Oxaloacetate | mitochondria | - | g17271.t1 or g3105.t1 or g5152.t1 or g7213.t1 or g17271.t1 or g3105.t1 or g5152.t1 or g7213.t1 or g17271.t1 or g3105.t1 or g5152.t1 or g7213.t1 or g4849.t1 or g7449.t1 | -
glutamate---ammonia ligase, mitochondria | ATP + L-Glutamate + Ammonium -> ADP + L-Glutamine + H+ + Phosphate | mitochondria | 6.3.1.2 | - | -
glutamate dehydrogenase, mitochondria | L-Glutamate + H2O + Nicotinamide adenine dinucleotide -> 2-Oxoglutarate + H+ + Nicotinamide adenine dinucleotide - reduced + Ammonium | mitochondria | 1.4.1.2, 1.4.1.3, 1.4.1.4 | g12584.t1 or g27.t1 or g7111.t1 or g12584.t1 or g27.t1 or g7111.t1 | -
arginine decarboxylase | L-Glutamate + H+ -> 4-Aminobutanoate + CO2 | cytosol | - | g5935.t1 | -
arginine decarboxylase, chloroplast | L-Glutamate + H+ -> 4-Aminobutanoate + CO2 | chloroplast | 4.1.1.15 | g5935.t1 | -
glutamate---ammonia ligase, cytosol | ATP + L-Glutamate + Ammonium -> ADP + L-Glutamine + H+ + Phosphate | cytosol | - | g6482.t1 or g11295.t1 or g19178.t1 or g6541.t1 or g68.t1 | -
glutamine---tRNA ligase | ATP + L-Glutamine + tRNA(Gln) -> AMP + L-Glutaminyl-tRNA(Gln) + H+ + Diphosphate | cytosol | - | g11130.t1 or g5632.t1 or g11130.t1 or g5632.t1 | -
glutamine-tRNA aminoacylhydrolase | L-Glutaminyl-tRNA(Gln) + H2O -> L-Glutamine + tRNA(Gln) | cytosol | - | g6021.t1 or g13736.t1 | -
glutamate---ammonia ligase, chloroplast | ATP + L-Glutamate + Ammonium -> ADP + L-Glutamine + H+ + Phosphate | chloroplast | 6.3.1.2 | g11295.t1 or g19178.t1 or g6541.t1 or g11295.t1 or g19178.t1 or g6541.t1 or g11295.t1 or g19178.t1 or g6541.t1 | -
glutaminase | L-Glutamine + H2O -> L-Glutamate + Ammonium | chloroplast | 1.4.1.13, 1.4.7.1, 3.5.1.2 | - | -
glutamate---cysteine ligase | ATP + L-Cysteine + L-Glutamate -> ADP + gamma-L-Glutamyl-L-cysteine + H+ + Phosphate | chloroplast | 6.3.2.2 | g3428.t1 | -
glutathione synthase | ATP + gamma-L-Glutamyl-L-cysteine + Glycine -> ADP + Reduced glutathione + 2 H+ + Phosphate | chloroplast | 6.3.2.3 | g7496.t1 | -
glutamate dehydrogenase | L-Glutamate + H2O + Nicotinamide adenine dinucleotide -> 2-Oxoglutarate + H+ + Nicotinamide adenine dinucleotide - reduced + Ammonium | chloroplast | 1.4.1.2, 1.4.1.3, 1.4.1.4 | - | -
glutamate synthase (NADH) | 2-Oxoglutarate + L-Glutamine + H+ + Nicotinamide adenine dinucleotide - reduced -> 2 L-Glutamate + Nicotinamide adenine dinucleotide | chloroplast | 1.4.1.14 | g212.t1 or g482.t1 | -
glutamate dehydrogenase [NAD(P)+] | L-Glutamate + H2O + Nicotinamide adenine dinucleotide phosphate -> 2-Oxoglutarate + H+ + Nicotinamide adenine dinucleotide phosphate - reduced + Ammonium | chloroplast | 1.4.1.13, 1.4.1.3, 1.4.1.4 | - | -
glutamate synthase (ferrodoxin dependent) | 2-Oxoglutarate + 2 Reduced ferredoxin + L-Glutamine -> 2 Oxidized ferredoxin + 2 L-Glutamate + 2 H+ | chloroplast | 1.4.7.1 | (g212.t1 or g482.t1) and (g832.t1 or (g1357.t1 or g6355.t1 or g832.t1) or g10393.t1 or (g6176.t1 or g6355.t1) or (g3664.t1 or g3664.t1)) | -
5-phosphoribosylamine:diphosphate phospho-alpha-D-ribosyltransferase, chloroplast | L-Glutamine + H2O + 5-Phospho-alpha-D-ribose 1-diphosphate -> L-Glutamate + 2 H+ + Diphosphate + 5-Phospho-beta-D-ribosylamine | chloroplast | 2.4.2.14 | g5468.t1 | -
glutamate-tRNA aminoacylhydrolase | L-Glutamyl-tRNA(Glu) + H2O -> L-Glutamate + tRNA(Glu) | cytosol | - | g6021.t1 or g13736.t1 | -
glutamate---tRNA ligase | ATP + L-Glutamate + tRNA(Glu) -> AMP + L-Glutamyl-tRNA(Glu) + H+ + Diphosphate | cytosol | - | g11471.t1 or g7362.t1 or g8623.t1 | -

Subsystem: Glutamate metabolism